Cardiolipin Biosynthesis CL(18:0/18:3(9Z,12Z,15Z)/20:1(11Z)/20:1(13Z)) (SMP0081473, PW082489)

Organism: Arabidopsis thaliana
Category: Metabolite Pathway / Metabolic

Description:
Cardiolipin (CL) is an important component of the inner mitochondrial membrane, and it is essential for the optimal function of numerous enzymes that are involved in mitochondrial energy metabolism (Wikipedia). Cardiolipin biosynthesis occurs mainly in the mitochondria. All membrane-localized enzymes are coloured dark green in the image. First, dihydroxyacetone phosphate (or glycerone phosphate) from glycolysis is used by the chloroplastic enzyme glycerol-3-phosphate dehydrogenase [NAD(+)] to synthesize sn-glycerol 3-phosphate. Second, the mitochondrial enzyme glycerol-3-phosphate acyltransferase esterifies an acyl-group to the sn-1 position of sn-glycerol 3-phosphate to form 1-acyl-sn-glycerol 3-phosphate (lysophosphatidic acid or LPA). Third, the enzyme 1-acyl-sn-glycerol-3-phosphate acyltransferase converts LPA into phosphatidic acid (PA or 1,2-diacyl-sn-glycerol 3-phosphate) by esterifying an acyl-group to the sn-2 position of the glycerol backbone. PA is then transferred to the inner mitochondrial membrane to continue cardiolipin synthesis. Fourth, magnesium-dependent phosphatidate cytidylyltransferase catalyzes the conversion of PA into CDP-diacylglycerol. Fifth, CDP-diacylglycerol--glycerol-3-phosphate 3-phosphatidyltransferase synthesizes phosphatidylglycerophosphate (PGP). Sixth, phosphatidylglycerophosphatase and protein-tyrosine phosphatase dephosphorylates PGP to form phosphatidylglycerol (PG). Last, cardiolipin synthase catalyzes the synthesis of cardiolipin by transferring a phosphatidyl group from a second CDP-diacylglycerol to PG. It requires a divalent metal cation cofactor.

Proteins:
Cardiolipin synthase (CMP-forming), mitochondrial (CLS, Q93YW7); Phosphatidate cytidylyltransferase 1 (CDS1, O04928); 1-acyl-sn-glycerol-3-phosphate acyltransferase 3 (LPAT3, Q9SYC8); Putative dual specificity protein phosphatase DSP8 (AT2G35680, Q9ZQP1); glycerol-3-phosphate acyltransferase 1 (GPAT1, Q9SHJ5); CDP-diacylglycerol--glycerol-3-phosphate 3-phosphatidyltransferase 1, chloroplastic (PGP1, O80952); Glycerol-3-phosphate dehydrogenase [NAD(+)] 1, chloroplastic (DHAPRD, Q9SCX9)

Metabolites:
CDP-DG(18:0/18:3(9Z,12Z,15Z)); CDP-DG(20:1(11Z)/20:1(13Z)); CL(18:0/18:3(9Z,12Z,15Z)/20:1(11Z)/20:1(13Z)); Coenzyme A; Cytidine monophosphate; Cytidine triphosphate; Dihydroxyacetone phosphate; Glycerol 3-phosphate; Hydrogen Ion; LPA(18:0/0:0); NAD; NADH; PA(18:0/18:3(9Z,12Z,15Z)); PG(18:0/18:3(9Z,12Z,15Z)); PGP(18:0/18:3(9Z,12Z,15Z)); Phosphate; Pyrophosphate; Stearoyl-CoA; Water; alpha-Linolenoyl-CoA

Reactions and transport:
1. NADH + Dihydroxyacetone phosphate + Hydrogen Ion => NAD + Glycerol 3-phosphate; enzyme: Glycerol-3-phosphate dehydrogenase [NAD(+)], chloroplastic (DHAPRD)
2. Stearoyl-CoA + Glycerol 3-phosphate => Coenzyme A + LPA(18:0/0:0); enzyme: glycerol-3-phosphate acyltransferase 1 (GPAT1)
3. LPA(18:0/0:0) + alpha-Linolenoyl-CoA => PA(18:0/18:3(9Z,12Z,15Z)) + Coenzyme A; enzyme: 1-acyl-sn-glycerol-3-phosphate acyltransferase 3 (LPAT3)
4. Transport: PA(18:0/18:3(9Z,12Z,15Z)) [Mitochondrial Outer Membrane] => PA(18:0/18:3(9Z,12Z,15Z)) [Mitochondrial Inner Membrane]
5. PA(18:0/18:3(9Z,12Z,15Z)) + Cytidine triphosphate => CDP-DG(18:0/18:3(9Z,12Z,15Z)) + Pyrophosphate; enzyme: Phosphatidate cytidylyltransferase 1 (CDS1); EC 2.7.7.41
6. CDP-DG(18:0/18:3(9Z,12Z,15Z)) + Glycerol 3-phosphate => Cytidine monophosphate + PGP(18:0/18:3(9Z,12Z,15Z)); enzyme: CDP-diacylglycerol--glycerol-3-phosphate 3-phosphatidyltransferase 1, chloroplastic (PGP1); EC 2.7.8.5
7. Water + PGP(18:0/18:3(9Z,12Z,15Z)) => Phosphate + PG(18:0/18:3(9Z,12Z,15Z)); enzyme: Putative dual specificity protein phosphatase DSP8 (AT2G35680)
8. CDP-DG(20:1(11Z)/20:1(13Z)) + PG(18:0/18:3(9Z,12Z,15Z)) => Cytidine monophosphate + CL(18:0/18:3(9Z,12Z,15Z)/20:1(11Z)/20:1(13Z)); enzyme: Cardiolipin synthase (CMP-forming), mitochondrial (CLS)

Linked pathways:
Glycolysis via Dihydroxyacetone phosphate

References:
PMID 22409430, PMID 22303259, PMID 9628582, PMID 27862469, PMID 14593172, PMID 12897259, PMID 11130712, PMID 14993207, PMID 9085581, PMID 12068104, PMID 10617197